AGORA2 Pseudomonas fluorescens LMG 5329: Urea cycle
Organism: Pseudomonas fluorescens LMG 5329
8 reactions and 11 genes.
Reactions are grouped by the subsystem they have in other AGORA2 strains.

1. N-acetylglutamate synthase, EC 2.3.1.1
   Acetyl-CoA + L-glutamate => N-acetyl-L-glutamate(2-) + CoA + H+  (cytoplasm)
   Genes: 1324332.3.2489_19_1.peg or 1324332.3.2489_19_1.peg or 1324332.3.699_1.peg
   MetaNetX MNXR30582

2. Acetylornithine deacetylase, reversible, EC 3.5.1.14, 3.5.1.16
   N(2)-acetyl-L-ornithine + H2O <=> Acetate + Ornithine  (cytoplasm)
   Genes: 1324332.3.2922_14.peg or 1324332.3.2959_14.peg or 1324332.3.4254_10.peg or 1324332.3.5186_8.peg or 1324332.3.670.peg
   MetaNetX MNXR30607

3. ornithine carbamoyltransferase, EC 2.1.3.3
   Carbamoyl phosphate + Ornithine <=> L-citrulline + H+ + phosphate  (cytoplasm)
   Genes: 1324332.3.3633_21.peg or 1324332.3.6169_21.peg
   MetaNetX MNXR51003

4. Ornithine Decarboxylase, EC 4.1.1.17
   H+ + Ornithine => CO2 + Putrescine  (cytoplasm)
   Rhea 22967; KEGG R00670; MetaNetX MNXR102209

5. Spermidine Synthase, EC 2.5.1.16
   S-Adenosylmethioninamine + Putrescine => 5-Methylthioadenosine + H+ + Spermidine  (cytoplasm)
   KEGG R01920; MetaNetX MNXR95860

6. N-acetyl-g-glutamyl-phosphate reductase, EC 1.2.1.38
   2-acetamido-5-oxopentanoate + NADP+ + phosphate <=> N-acetyl-L-gamma-glutamyl phosphate(3-) + H+ + NADPH  (cytoplasm)
   Genes: 1324332.3.902_5.peg
   MetaNetX MNXR571

7. Arginase, EC 3.5.3.1
   L-arginine + H2O => Ornithine + Urea  (cytoplasm)
   Genes: K814_RS12920
   Rhea 20572; KEGG R00551; MetaNetX MNXR95945

8. L-Glutamate 5-Semialdehyde Dehydratase (Spontaneous)
   L-Glutamate 5-semialdehyde => 1-Pyrroline-5-carboxylate + H2O + H+  (cytoplasm)
   Rhea 28237; KEGG R03314; MetaNetX MNXR99897

Genes: 1324332.3.2489_19_1.peg, 1324332.3.699_1.peg, 1324332.3.2922_14.peg, 1324332.3.2959_14.peg, 1324332.3.4254_10.peg, 1324332.3.5186_8.peg, 1324332.3.670.peg, 1324332.3.902_5.peg, K814_RS12920, 1324332.3.3633_21.peg, 1324332.3.6169_21.peg